A KEGG organism pathway
Organism: Elizabethkingia miricola (Prokaryotes > Bacteria > Bacteroidota > Elizabethkingia) (part 1 of 2)
Genes are placed on KEGG's reference pathway by orthology. The organism may not use every step.

## Reaction sequence 1
1. Pyruvate <=> (S)-2-Acetolactate. (S)-2-Acetolactate + CO2 <=> 2 Pyruvate (R00226, EC 2.2.1.6). Catalysed by acetolactate synthase I/II/III large subunit: ilvB (VO54_03215); acetolactate synthase I/III small subunit: ilvH (VO54_03216).
2. (S)-2-Acetolactate <=> 3-Hydroxy-3-methyl-2-oxobutanoic acid (R05071, EC 1.1.1.86). Catalysed by ketol-acid reductoisomerase: ilvC (VO54_03217).
3. 3-Hydroxy-3-methyl-2-oxobutanoic acid <=> (R)-2,3-Dihydroxy-3-methylbutanoate. (R)-2,3-Dihydroxy-3-methylbutanoate + NADP+ <=> 3-Hydroxy-3-methyl-2-oxobutanoic acid + NADPH + H+ (R04440, EC 1.1.1.86). Catalysed by ketol-acid reductoisomerase: ilvC.
* Alternative to steps 2-3: (S)-2-Acetolactate => (R)-2,3-Dihydroxy-3-methylbutanoate. (R)-2,3-Dihydroxy-3-methylbutanoate + NADP+ <=> (S)-2-Acetolactate + NADPH + H+ (R04439, EC 1.1.1.86). Catalysed by ketol-acid reductoisomerase: ilvC.
4. (R)-2,3-Dihydroxy-3-methylbutanoate <=> 3-Methyl-2-oxobutanoic acid. (R)-2,3-Dihydroxy-3-methylbutanoate <=> 3-Methyl-2-oxobutanoic acid + H2O (R04441, EC 4.2.1.9). Catalysed by dihydroxy-acid dehydratase: ilvD (VO54_03214).
5. 3-Methyl-2-oxobutanoic acid <=> L-Valine. L-Valine + 2-Oxoglutarate <=> 3-Methyl-2-oxobutanoic acid + L-Glutamate (R01214, EC 2.6.1.42). Catalysed by branched-chain amino acid aminotransferase: ilvE (VO54_00685).
6. New starting compound: 2-Oxobutanoate <=> (S)-2-Aceto-2-hydroxybutanoate. Pyruvate + 2-Oxobutanoate <=> (S)-2-Aceto-2-hydroxybutanoate + CO2 (R08648, EC 2.2.1.6). Catalysed by acetolactate synthase I/II/III large subunit: ilvB; acetolactate synthase I/III small subunit: ilvH.
7. (S)-2-Aceto-2-hydroxybutanoate <=> (R)-3-Hydroxy-3-methyl-2-oxopentanoate (R05069, EC 1.1.1.86). Catalysed by ketol-acid reductoisomerase: ilvC.
8. (R)-3-Hydroxy-3-methyl-2-oxopentanoate <=> (R)-2,3-Dihydroxy-3-methylpentanoate. (R)-2,3-Dihydroxy-3-methylpentanoate + NADP+ <=> (R)-3-Hydroxy-3-methyl-2-oxopentanoate + NADPH + H+ (R05068, EC 1.1.1.86). Catalysed by ketol-acid reductoisomerase: ilvC.
9. (R)-2,3-Dihydroxy-3-methylpentanoate <=> (S)-3-Methyl-2-oxopentanoic acid. (R)-2,3-Dihydroxy-3-methylpentanoate <=> (S)-3-Methyl-2-oxopentanoic acid + H2O (R05070, EC 4.2.1.9). Catalysed by dihydroxy-acid dehydratase: ilvD.
10. (S)-3-Methyl-2-oxopentanoic acid <=> L-Isoleucine. L-Isoleucine + 2-Oxoglutarate <=> (S)-3-Methyl-2-oxopentanoic acid + L-Glutamate (R02199, EC 2.6.1.42). Catalysed by branched-chain amino acid aminotransferase: ilvE.

## Reaction sequence 2
1. 5-Phospho-alpha-D-ribose 1-diphosphate <=> 1-(5-Phospho-D-ribosyl)-ATP. 1-(5-Phospho-D-ribosyl)-ATP + Diphosphate <=> ATP + 5-Phospho-alpha-D-ribose 1-diphosphate (R01071, EC 2.4.2.17). Catalysed by ATP phosphoribosyltransferase: hisG (VO54_01195).
2. 1-(5-Phospho-D-ribosyl)-ATP <=> Phosphoribosyl-AMP. 1-(5-Phospho-D-ribosyl)-ATP + H2O <=> Phosphoribosyl-AMP + Diphosphate (R04035, EC 3.6.1.31). Catalysed by phosphoribosyl-AMP cyclohydrolase / phosphoribosyl-ATP pyrophosphohydrolase: hisE (VO54_01204).
3. Phosphoribosyl-AMP <=> 5-(5-Phospho-D-ribosylaminoformimino)-1-(5-phosphoribosyl)-imidazole-4-carboxamide. Phosphoribosyl-AMP + H2O <=> 5-(5-Phospho-D-ribosylaminoformimino)-1-(5-phosphoribosyl)-imidazole-4-carboxamide (R04037, EC 3.5.4.19). Catalysed by phosphoribosyl-AMP cyclohydrolase / phosphoribosyl-ATP pyrophosphohydrolase: hisE.
4. 5-(5-Phospho-D-ribosylaminoformimino)-1-(5-phosphoribosyl)-imidazole-4-carboxamide <=> N-(5'-Phospho-D-1'-ribulosylformimino)-5-amino-1-(5''-phospho-D-ribosyl)-4-imidazolecarboxamide (R04640, EC 5.3.1.16). Catalysed by phosphoribosylformimino-5-aminoimidazole carboxamide ribotide isomerase: hisA (VO54_01201).
5. N-(5'-Phospho-D-1'-ribulosylformimino)-5-amino-1-(5''-phospho-D-ribosyl)-4-imidazolecarboxamide <=> D-erythro-1-(Imidazol-4-yl)glycerol 3-phosphate. N-(5'-Phospho-D-1'-ribulosylformimino)-5-amino-1-(5''-phospho-D-ribosyl)-4-imidazolecarboxamide + L-Glutamine <=> D-erythro-1-(Imidazol-4-yl)glycerol 3-phosphate + 1-(5'-Phosphoribosyl)-5-amino-4-imidazolecarboxamide + L-Glutamate (R04558, EC 4.3.2.10). Catalysed by imidazole glycerol-phosphate synthase subunit HisF: hisF (VO54_01203); imidazole glycerol-phosphate synthase subunit HisH: hisH (VO54_01199).
6. D-erythro-1-(Imidazol-4-yl)glycerol 3-phosphate <=> 3-(Imidazol-4-yl)-2-oxopropyl phosphate. D-erythro-1-(Imidazol-4-yl)glycerol 3-phosphate <=> 3-(Imidazol-4-yl)-2-oxopropyl phosphate + H2O (R03457, EC 4.2.1.19). Catalysed by imidazoleglycerol-phosphate dehydratase / histidinol-phosphatase: hisB (VO54_01198).
7. 3-(Imidazol-4-yl)-2-oxopropyl phosphate <=> L-Histidinol phosphate. L-Histidinol phosphate + 2-Oxoglutarate <=> 3-(Imidazol-4-yl)-2-oxopropyl phosphate + L-Glutamate (R03243, EC 2.6.1.9). Catalysed by histidinol-phosphate aminotransferase: hisC (VO54_01197).
8. L-Histidinol phosphate <=> L-Histidinol. L-Histidinol phosphate + H2O <=> L-Histidinol + Orthophosphate (R03013, EC 3.1.3.15). Catalysed by imidazoleglycerol-phosphate dehydratase / histidinol-phosphatase: hisB.
9. L-Histidinol <=> L-Histidinal. L-Histidinol + NAD+ <=> L-Histidinal + NADH + H+ (R03012, EC 1.1.1.23). Catalysed by histidinol dehydrogenase: hisD (VO54_01196).
10. L-Histidinal <=> L-Histidine. L-Histidinal + H2O + NAD+ <=> L-Histidine + NADH + H+ (R01163, EC 1.1.1.23). Catalysed by histidinol dehydrogenase: hisD.

## Reaction sequence 3
1. L-Glutamate <=> L-Glutamyl-tRNA(Glu). tRNA(Glu) + L-Glutamate + ATP <=> L-Glutamyl-tRNA(Glu) + Diphosphate + AMP (R05578, EC 6.1.1.17, 6.1.1.24). Catalysed by glutamyl-tRNA synthetase: gltX (VO54_02340).
2. L-Glutamyl-tRNA(Glu) <=> (S)-4-Amino-5-oxopentanoate. L-Glutamyl-tRNA(Glu) + NADPH + H+ <=> (S)-4-Amino-5-oxopentanoate + tRNA(Glu) + NADP+ (R04109, EC 1.2.1.70). Catalysed by glutamyl-tRNA reductase: hemA (VO54_02698).
3. (S)-4-Amino-5-oxopentanoate <=> 5-Aminolevulinate. 5-Aminolevulinate <=> (S)-4-Amino-5-oxopentanoate (R02272, EC 5.4.3.8). Catalysed by glutamate-1-semialdehyde 2,1-aminomutase: hemL (VO54_01927).
4. 5-Aminolevulinate <=> Porphobilinogen. 2 5-Aminolevulinate <=> Porphobilinogen + 2 H2O (R00036, EC 4.2.1.24). Catalysed by porphobilinogen synthase: hemB (VO54_01975).
5. Porphobilinogen <=> Hydroxymethylbilane. 4 Porphobilinogen + H2O <=> Hydroxymethylbilane + 4 Ammonia (R00084, EC 2.5.1.61). Catalysed by hydroxymethylbilane synthase: hemC (VO54_02697).
6. Hydroxymethylbilane <=> Uroporphyrinogen III. Hydroxymethylbilane <=> Uroporphyrinogen III + H2O (R03165, EC 4.2.1.75). Catalysed by uroporphyrinogen-III synthase: VO54_02430, VO54_02696.
7. Uroporphyrinogen III <=> Coproporphyrinogen III. Uroporphyrinogen III <=> Coproporphyrinogen III + 4 CO2 (R03197, EC 4.1.1.37). Catalysed by uroporphyrinogen decarboxylase: hemE (VO54_02695).
8. Coproporphyrinogen III <=> Protoporphyrinogen IX. Coproporphyrinogen III + 2 S-Adenosyl-L-methionine <=> Protoporphyrinogen IX + 2 CO2 + 2 L-Methionine + 2 5'-Deoxyadenosine (R06895, EC 1.3.98.3). Catalysed by oxygen-independent coproporphyrinogen III oxidase: hemN_1 (VO54_00534).
9. Protoporphyrinogen IX => Protoporphyrin. Protoporphyrinogen IX + 3 Acceptor <=> Protoporphyrin + 3 Reduced acceptor (R12605, EC 1.3.99.-). Catalysed by protoporphyrinogen IX oxidase: VO54_01185.
10. Protoporphyrin <=> Heme. Protoporphyrin + Fe2+ <=> Heme + 2 H+ (R00310, EC 4.98.1.1). Catalysed by protoporphyrin/coproporphyrin ferrochelatase: hemH (VO54_02171).

## Reaction sequence 4
1. Chorismate <=> Anthranilate. Chorismate + Ammonia <=> Anthranilate + Pyruvate + H2O (R00985, EC 4.1.3.27). Catalysed by anthranilate synthase component I: trpE (VO54_00586); anthranilate synthase component II: pabA (VO54_00588). Alternatively: Chorismate + L-Glutamine <=> Anthranilate + Pyruvate + L-Glutamate (R00986, EC 4.1.3.27). Catalysed by anthranilate synthase component I: trpE; anthranilate synthase component II: pabA.
2. Anthranilate <=> N-(5-Phospho-D-ribosyl)anthranilate. N-(5-Phospho-D-ribosyl)anthranilate + Diphosphate <=> Anthranilate + 5-Phospho-alpha-D-ribose 1-diphosphate (R01073, EC 2.4.2.18). Catalysed by anthranilate phosphoribosyltransferase: trpD (VO54_00589).
3. N-(5-Phospho-D-ribosyl)anthranilate <=> 1-(2-Carboxyphenylamino)-1-deoxy-D-ribulose 5-phosphate (R03509, EC 5.3.1.24). Catalysed by phosphoribosylanthranilate isomerase: trpF (VO54_00591).
4. 1-(2-Carboxyphenylamino)-1-deoxy-D-ribulose 5-phosphate <=> Indoleglycerol phosphate. 1-(2-Carboxyphenylamino)-1-deoxy-D-ribulose 5-phosphate <=> Indoleglycerol phosphate + CO2 + H2O (R03508, EC 4.1.1.48). Catalysed by indole-3-glycerol phosphate synthase: trpC (VO54_00590).
5. Indoleglycerol phosphate <=> L-Tryptophan. L-Serine + Indoleglycerol phosphate <=> L-Tryptophan + D-Glyceraldehyde 3-phosphate + H2O (R02722, EC 4.2.1.20). Catalysed by tryptophan synthase alpha chain: trpA (VO54_00593); tryptophan synthase beta chain: trpB (VO54_00592).

## Reaction sequence 5
1. Acetyl-CoA + Oxaloacetate <=> Citrate. Citrate + CoA <=> Acetyl-CoA + H2O + Oxaloacetate (R00351, EC 2.3.3.1, 2.3.3.5). Catalysed by citrate synthase: gltA2 (VO54_03012); 2-methylcitrate synthase: prpC (VO54_03579).
2. Citrate <=> cis-Aconitate. Citrate <=> cis-Aconitate + H2O (R01325, EC 4.2.1.3). Catalysed by aconitate hydratase: acoA_2 (VO54_00899), acn (VO54_02849).
3. cis-Aconitate <=> Isocitrate. Isocitrate <=> cis-Aconitate + H2O (R01900, EC 4.2.1.3). Catalysed by aconitate hydratase: acoA_2, acn.
4. Isocitrate <=> Glyoxylate. Isocitrate <=> Succinate + Glyoxylate (R00479, EC 4.1.3.1). Catalysed by isocitrate/methylisocitrate lyase: aceA (VO54_01955).
5. Acetyl-CoA + Glyoxylate <=> (S)-Malate. (S)-Malate + CoA <=> Acetyl-CoA + H2O + Glyoxylate (R00472, EC 2.3.3.9). Catalysed by malate synthase: aceB (VO54_01956).
6. (S)-Malate <=> Oxaloacetate. (S)-Malate + NAD+ <=> Oxaloacetate + NADH + H+ (R00342, EC 1.1.1.37). Catalysed by malate dehydrogenase: mdh (VO54_01892).

## Reaction sequence 6
1. L-Aspartate <=> 4-Phospho-L-aspartate. ATP + L-Aspartate <=> ADP + 4-Phospho-L-aspartate (R00480, EC 2.7.2.4). Catalysed by aspartate kinase: lysC_1 (VO54_03508), lysC_2 (VO54_03713); bifunctional aspartokinase / homoserine dehydrogenase 1: thrA_1 (VO54_00444), thrA_2 (VO54_03042).
2. 4-Phospho-L-aspartate <=> L-Aspartate 4-semialdehyde. L-Aspartate 4-semialdehyde + Orthophosphate + NADP+ <=> 4-Phospho-L-aspartate + NADPH + H+ (R02291, EC 1.2.1.11). Catalysed by aspartate-semialdehyde dehydrogenase: asd_1 (VO54_02885).
3. L-Aspartate 4-semialdehyde <=> L-Homoserine. L-Homoserine + NAD+ <=> L-Aspartate 4-semialdehyde + NADH + H+ (R01773, EC 1.1.1.3). Catalysed by bifunctional aspartokinase / homoserine dehydrogenase 1: thrA_1, thrA_2. Alternatively: L-Homoserine + NADP+ <=> L-Aspartate 4-semialdehyde + NADPH + H+ (R01775, EC 1.1.1.3). Catalysed by bifunctional aspartokinase / homoserine dehydrogenase 1: thrA_1, thrA_2.
4. L-Homoserine <=> O-Phospho-L-homoserine. ATP + L-Homoserine <=> ADP + O-Phospho-L-homoserine (R01771, EC 2.7.1.39). Catalysed by homoserine kinase: thrB_1 (VO54_00443).
5. O-Phospho-L-homoserine <=> L-Threonine. O-Phospho-L-homoserine + H2O <=> L-Threonine + Orthophosphate (R01466, EC 4.2.3.1). Catalysed by threonine synthase: thrC (VO54_00442).

## Reaction sequence 7
1. L-Valine <=> 3-Methyl-2-oxobutanoic acid. Reaction R01214 (ilvE), as in step 5 of reaction sequence 1.
2. 3-Methyl-2-oxobutanoic acid <=> 2-Dehydropantoate. 5,10-Methylenetetrahydrofolate + 3-Methyl-2-oxobutanoic acid + H2O <=> Tetrahydrofolate + 2-Dehydropantoate (R01226, EC 2.1.2.11). Catalysed by 3-methyl-2-oxobutanoate hydroxymethyltransferase: panB (VO54_02828).
3. 2-Dehydropantoate <=> (R)-Pantoate. (R)-Pantoate + NADP+ <=> 2-Dehydropantoate + NADPH + H+ (R02472, EC 1.1.1.169). Catalysed by 2-dehydropantoate 2-reductase: VO54_03118.
4. New starting compound: L-Aspartate <=> beta-Alanine. L-Aspartate <=> beta-Alanine + CO2 (R00489, EC 4.1.1.11). Catalysed by aspartate 1-decarboxylase: panD (VO54_02117).
5. (R)-Pantoate + beta-Alanine <=> Pantothenate. ATP + (R)-Pantoate + beta-Alanine <=> AMP + Diphosphate + Pantothenate (R02473, EC 6.3.2.1). Catalysed by pantoate--beta-alanine ligase: panC (VO54_03369).

## Reaction sequence 8
1. 3-Methyl-2-oxobutanoic acid + Acetyl-CoA <=> alpha-Isopropylmalate. alpha-Isopropylmalate + CoA <=> Acetyl-CoA + 3-Methyl-2-oxobutanoic acid + H2O (R01213, EC 2.3.3.13). Catalysed by 2-isopropylmalate synthase: leuA (VO54_00143).
2. alpha-Isopropylmalate <=> (2R,3S)-3-Isopropylmalate. alpha-Isopropylmalate <=> 2-Isopropylmaleate + H2O (R03968, EC 4.2.1.33). Catalysed by 3-isopropylmalate/(R)-2-methylmalate dehydratase large subunit: leuC (VO54_00144); 3-isopropylmalate/(R)-2-methylmalate dehydratase small subunit: leuD (VO54_00145). Then: (2R,3S)-3-Isopropylmalate <=> 2-Isopropylmaleate + H2O (R04001, EC 4.2.1.33). Catalysed by 3-isopropylmalate/(R)-2-methylmalate dehydratase large subunit: leuC; 3-isopropylmalate/(R)-2-methylmalate dehydratase small subunit: leuD.
3. (2R,3S)-3-Isopropylmalate => 4-Methyl-2-oxopentanoate. (2R,3S)-3-Isopropylmalate + NAD+ <=> (2S)-2-Isopropyl-3-oxosuccinate + NADH + H+ (R04426, EC 1.1.1.85). Catalysed by 3-isopropylmalate dehydrogenase: leuB (VO54_00146). Then: 4-Methyl-2-oxopentanoate + CO2 <=> (2S)-2-Isopropyl-3-oxosuccinate (R01652). Non-enzymatic.

## Reaction sequence 9
1. D-Glucose 1-phosphate <=> dTDP-glucose. dTTP + D-Glucose 1-phosphate <=> Diphosphate + dTDP-glucose (R02328, EC 2.7.7.24). Catalysed by glucose-1-phosphate thymidylyltransferase: rmlA (VO54_03352).
2. dTDP-glucose <=> dTDP-4-oxo-6-deoxy-D-glucose. dTDP-glucose <=> dTDP-4-oxo-6-deoxy-D-glucose + H2O (R06513, EC 4.2.1.46). Catalysed by dTDP-glucose 4,6-dehydratase: rfbB (VO54_03351).
3. dTDP-4-oxo-6-deoxy-D-glucose <=> dTDP-4-dehydro-beta-L-rhamnose (R06514, EC 5.1.3.13). Catalysed by dTDP-4-dehydrorhamnose 3,5-epimerase: rfbC (VO54_03350).
4. dTDP-4-dehydro-beta-L-rhamnose <=> dTDP-L-rhamnose. dTDP-L-rhamnose + NADP+ <=> dTDP-4-dehydro-beta-L-rhamnose + NADPH + H+ (R02777, EC 1.1.1.133). Catalysed by dTDP-4-dehydrorhamnose reductase: rmlD_1 (VO54_02403), rmlD_2 (VO54_02735).

## Reaction sequence 10
1. Dimethylallyl diphosphate + Isopentenyl diphosphate <=> Geranyl diphosphate. Dimethylallyl diphosphate + Isopentenyl diphosphate <=> Diphosphate + Geranyl diphosphate (R01658, EC 2.5.1.1). Catalysed by geranylgeranyl diphosphate synthase, type II: VO54_01107.
2. Geranyl diphosphate + Isopentenyl diphosphate <=> trans,trans-Farnesyl diphosphate. Geranyl diphosphate + Isopentenyl diphosphate <=> Diphosphate + trans,trans-Farnesyl diphosphate (R02003, EC 2.5.1.10). Catalysed by geranylgeranyl diphosphate synthase, type II: VO54_01107.
3. trans,trans-Farnesyl diphosphate + Isopentenyl diphosphate <=> Geranylgeranyl diphosphate. trans,trans-Farnesyl diphosphate + Isopentenyl diphosphate <=> Diphosphate + Geranylgeranyl diphosphate (R02061, EC 2.5.1.29). Catalysed by geranylgeranyl diphosphate synthase, type II: VO54_01107.

## Reaction sequence 11
1. L-Serine <=> O-Acetyl-L-serine. L-Serine + Acetyl-CoA <=> O-Acetyl-L-serine + CoA (R00586, EC 2.3.1.30). Catalysed by serine O-acetyltransferase: cysE_1 (VO54_03304), cysE_2 (VO54_03378).
2. O-Acetyl-L-serine + Hydrogen sulfide <=> L-Cysteine. O-Acetyl-L-serine + Hydrogen sulfide <=> L-Cysteine + Acetate (R00897, EC 2.5.1.47). Catalysed by cysteine synthase: cysK (VO54_03379).

## Reaction sequence 12 (genes listed for only part of it)
1. GTP <=> 2,5-Diamino-6-(5-phospho-D-ribosylamino)pyrimidin-4(3H)-one. GTP + 4 H2O <=> Formate + 2,5-Diamino-6-(5-phospho-D-ribosylamino)pyrimidin-4(3H)-one + 2 Orthophosphate (R00425, EC 3.5.4.25). Catalysed by GTP cyclohydrolase II: ribA (VO54_03148); 3,4-dihydroxy 2-butanone 4-phosphate synthase / GTP cyclohydrolase II: ribBA (VO54_02148).
2. 2,5-Diamino-6-(5-phospho-D-ribosylamino)pyrimidin-4(3H)-one <=> 5-Amino-6-(5'-phosphoribosylamino)uracil. 2,5-Diamino-6-(5-phospho-D-ribosylamino)pyrimidin-4(3H)-one + H2O <=> 5-Amino-6-(5'-phosphoribosylamino)uracil + Ammonia (R03459, EC 3.5.4.26). Catalysed by diaminohydroxyphosphoribosylaminopyrimidine deaminase / 5-amino-6-(5-phosphoribosylamino)uracil reductase: ribD (VO54_03562).
3. 5-Amino-6-(5'-phosphoribosylamino)uracil <=> 5-Amino-6-(5'-phospho-D-ribitylamino)uracil. 5-Amino-6-(5'-phospho-D-ribitylamino)uracil + NADP+ <=> 5-Amino-6-(5'-phosphoribosylamino)uracil + NADPH + H+ (R03458, EC 1.1.1.193). Catalysed by diaminohydroxyphosphoribosylaminopyrimidine deaminase / 5-amino-6-(5-phosphoribosylamino)uracil reductase: ribD.
4. 5-Amino-6-(5'-phospho-D-ribitylamino)uracil <=> 5-Amino-6-(1-D-ribitylamino)uracil. Reaction R07280. No gene is listed for this step.
5. New starting compound: D-Ribulose 5-phosphate <=> L-3,4-Dihydroxybutan-2-one 4-phosphate. D-Ribulose 5-phosphate <=> L-3,4-Dihydroxybutan-2-one 4-phosphate + Formate (R07281, EC 4.1.99.12). Catalysed by 3,4-dihydroxy 2-butanone 4-phosphate synthase: ribB (VO54_02095); 3,4-dihydroxy 2-butanone 4-phosphate synthase / GTP cyclohydrolase II: ribBA.
6. 5-Amino-6-(1-D-ribitylamino)uracil + L-3,4-Dihydroxybutan-2-one 4-phosphate <=> 6,7-Dimethyl-8-(D-ribityl)lumazine. 5-Amino-6-(1-D-ribitylamino)uracil + L-3,4-Dihydroxybutan-2-one 4-phosphate <=> 6,7-Dimethyl-8-(D-ribityl)lumazine + 2 H2O + Orthophosphate (R04457, EC 2.5.1.78). Catalysed by 6,7-dimethyl-8-ribityllumazine synthase: ribH (VO54_02447).
7. 6,7-Dimethyl-8-(D-ribityl)lumazine <=> Riboflavin. 2 6,7-Dimethyl-8-(D-ribityl)lumazine <=> Riboflavin + 5-Amino-6-(1-D-ribitylamino)uracil (R00066, EC 2.5.1.9). Catalysed by riboflavin synthase: ribE (VO54_02326).
8. Riboflavin <=> FMN. ATP + Riboflavin <=> ADP + FMN (R00549, EC 2.7.1.26). Catalysed by riboflavin kinase / FMN adenylyltransferase: ribF (VO54_00095).
9. FMN <=> FAD. ATP + FMN <=> Diphosphate + FAD (R00161, EC 2.7.7.2). Catalysed by riboflavin kinase / FMN adenylyltransferase: ribF.

## Reaction sequence 13 (genes listed for only part of it)
1. Chorismate <=> Isochorismate (R01717, EC 5.4.4.2). Catalysed by isochorismate synthase: entC (VO54_03443).
2. Isochorismate <=> 2-Succinyl-5-enolpyruvyl-6-hydroxy-3-cyclohexene-1-carboxylate. Isochorismate + 2-Oxoglutarate <=> 2-Succinyl-5-enolpyruvyl-6-hydroxy-3-cyclohexene-1-carboxylate + CO2 (R08165, EC 2.2.1.9). Catalysed by 2-succinyl-5-enolpyruvyl-6-hydroxy-3-cyclohexene-1-carboxylate synthase: menD (VO54_02570).
3. 2-Succinyl-5-enolpyruvyl-6-hydroxy-3-cyclohexene-1-carboxylate <=> (1R,6R)-6-Hydroxy-2-succinylcyclohexa-2,4-diene-1-carboxylate. Reaction R08166. No gene is listed for this step.
4. (1R,6R)-6-Hydroxy-2-succinylcyclohexa-2,4-diene-1-carboxylate <=> 2-Succinylbenzoate. 2-Succinylbenzoate + H2O <=> (1R,6R)-6-Hydroxy-2-succinylcyclohexa-2,4-diene-1-carboxylate (R04031, EC 4.2.1.113). Catalysed by o-succinylbenzoate synthase: ykfB (VO54_03506).
5. 2-Succinylbenzoate <=> 2-Succinylbenzoyl-CoA. ATP + 2-Succinylbenzoate + CoA <=> AMP + Diphosphate + 2-Succinylbenzoyl-CoA (R04030, EC 6.2.1.26). Catalysed by o-succinylbenzoate---CoA ligase: VO54_02035.
6. 2-Succinylbenzoyl-CoA <=> 1,4-Dihydroxy-2-naphthoyl-CoA. 2-Succinylbenzoyl-CoA <=> 1,4-Dihydroxy-2-naphthoyl-CoA + H2O (R07263, EC 4.1.3.36). Catalysed by naphthoate synthase: menB (VO54_00080).
7. 1,4-Dihydroxy-2-naphthoyl-CoA <=> 1,4-Dihydroxy-2-naphthoate. 1,4-Dihydroxy-2-naphthoyl-CoA + H2O <=> 1,4-Dihydroxy-2-naphthoate + CoA (R07262, EC 3.1.2.28). Catalysed by 1,4-dihydroxy-2-naphthoyl-CoA hydrolase: ydiI (VO54_03444).
8. 1,4-Dihydroxy-2-naphthoate + all-trans-Polyprenyl diphosphate <=> Demethylmenaquinol. all-trans-Polyprenyl diphosphate + 1,4-Dihydroxy-2-naphthoate <=> Demethylmenaquinol + Diphosphate + CO2 (R10757, EC 2.5.1.74). Catalysed by 1,4-dihydroxy-2-naphthoate polyprenyltransferase: menA (VO54_00081).
9. Demethylmenaquinol <=> Menaquinol. Demethylmenaquinol + S-Adenosyl-L-methionine <=> Menaquinol + S-Adenosyl-L-homocysteine (R09736, EC 2.1.1.163). Catalysed by demethylmenaquinone methyltransferase / 2-methoxy-6-polyprenyl-1,4-benzoquinol methylase: ubiE_1 (VO54_01155).

## Reaction sequence 14 (genes listed for only part of it)
1. L-Aspartate <=> 4-Phospho-L-aspartate. Reaction R00480 (lysC_1, lysC_2, thrA_1, thrA_2), as in step 1 of reaction sequence 6.
2. 4-Phospho-L-aspartate <=> L-Aspartate 4-semialdehyde. Reaction R02291 (asd_1), as in step 2 of reaction sequence 6.
3. L-Aspartate 4-semialdehyde <=> (2S,4S)-4-Hydroxy-2,3,4,5-tetrahydrodipicolinate. L-Aspartate 4-semialdehyde + Pyruvate <=> (2S,4S)-4-Hydroxy-2,3,4,5-tetrahydrodipicolinate + H2O (R10147, EC 4.3.3.7). Catalysed by 4-hydroxy-tetrahydrodipicolinate synthase: dapA_2 (VO54_01920), dapA_3 (VO54_03114).
4. (2S,4S)-4-Hydroxy-2,3,4,5-tetrahydrodipicolinate <=> 2,3,4,5-Tetrahydrodipicolinate. 2,3,4,5-Tetrahydrodipicolinate + NAD+ + H2O <=> (2S,4S)-4-Hydroxy-2,3,4,5-tetrahydrodipicolinate + NADH + H+ (R04198, EC 1.17.1.8). Catalysed by 4-hydroxy-tetrahydrodipicolinate reductase: dapB_1 (VO54_01097), dapB_2 (VO54_02243), dapB_4 (VO54_03434). Alternatively: 2,3,4,5-Tetrahydrodipicolinate + NADP+ + H2O <=> (2S,4S)-4-Hydroxy-2,3,4,5-tetrahydrodipicolinate + NADPH + H+ (R04199, EC 1.17.1.8). Catalysed by 4-hydroxy-tetrahydrodipicolinate reductase: dapB_1, dapB_2, dapB_4.
5. 2,3,4,5-Tetrahydrodipicolinate <=> LL-2,6-Diaminoheptanedioate. Reaction R07613. No gene is listed for this step.
6. LL-2,6-Diaminoheptanedioate <=> meso-2,6-Diaminoheptanedioate (R02735, EC 5.1.1.7). Catalysed by diaminopimelate epimerase: dapF (VO54_00073).
7. meso-2,6-Diaminoheptanedioate <=> L-Lysine. meso-2,6-Diaminoheptanedioate <=> L-Lysine + CO2 (R00451, EC 4.1.1.20). Catalysed by diaminopimelate decarboxylase: lysA (VO54_02489).

## Reaction sequence 15 (genes listed for only part of it)
1. Phosphoenolpyruvate + D-Erythrose 4-phosphate <=> 2-Dehydro-3-deoxy-D-arabino-heptonate 7-phosphate. Reaction R01826. No gene is listed for this step.
2. 2-Dehydro-3-deoxy-D-arabino-heptonate 7-phosphate <=> 3-Dehydroquinate. 2-Dehydro-3-deoxy-D-arabino-heptonate 7-phosphate <=> 3-Dehydroquinate + Orthophosphate (R03083, EC 4.2.3.4). Catalysed by 3-dehydroquinate synthase: aroB (VO54_00303).
3. 3-Dehydroquinate <=> 3-Dehydroshikimate. 3-Dehydroquinate <=> 3-Dehydroshikimate + H2O (R03084, EC 4.2.1.10). Catalysed by 3-dehydroquinate dehydratase II: aroQ (VO54_02927).
4. 3-Dehydroshikimate <=> Shikimate. Reaction R02413. No gene is listed for this step.
5. Shikimate <=> Shikimate 3-phosphate. ATP + Shikimate <=> ADP + Shikimate 3-phosphate (R02412, EC 2.7.1.71). Catalysed by shikimate kinase: aroK (VO54_01916).
6. Shikimate 3-phosphate <=> 5-O-(1-Carboxyvinyl)-3-phosphoshikimate. Phosphoenolpyruvate + Shikimate 3-phosphate <=> Orthophosphate + 5-O-(1-Carboxyvinyl)-3-phosphoshikimate (R03460, EC 2.5.1.19). Catalysed by 3-phosphoshikimate 1-carboxyvinyltransferase: aroA (VO54_02371).
7. 5-O-(1-Carboxyvinyl)-3-phosphoshikimate <=> Chorismate. 5-O-(1-Carboxyvinyl)-3-phosphoshikimate <=> Chorismate + Orthophosphate (R01714, EC 4.2.3.5). Catalysed by chorismate synthase: aroC (VO54_02191).

## Reaction sequence 16 (genes listed for only part of it)
1. Acetyl-CoA <=> Acetoacetyl-CoA. 2 Acetyl-CoA <=> CoA + Acetoacetyl-CoA (R00238, EC 2.3.1.16, 2.3.1.9). Catalysed by acetyl-CoA C-acetyltransferase: thlA (VO54_00440), fadI (VO54_01749), VO54_01752; acetyl-CoA acyltransferase: fadA (VO54_00469).
2. Acetoacetyl-CoA + Acetyl-CoA <=> (S)-3-Hydroxy-3-methylglutaryl-CoA. (S)-3-Hydroxy-3-methylglutaryl-CoA + CoA <=> Acetyl-CoA + H2O + Acetoacetyl-CoA (R01978, EC 2.3.3.10). Catalysed by hydroxymethylglutaryl-CoA synthase: pksG (VO54_03485).
3. (S)-3-Hydroxy-3-methylglutaryl-CoA <=> (R)-Mevalonate. Reaction R02082. No gene is listed for this step.
4. (R)-Mevalonate <=> (R)-5-Phosphomevalonate. ATP + (R)-Mevalonate <=> ADP + (R)-5-Phosphomevalonate (R02245, EC 2.7.1.36). Catalysed by mevalonate kinase: VO54_00704.
5. (R)-5-Phosphomevalonate <=> (R)-5-Diphosphomevalonate. Reaction R03245. No gene is listed for this step.
6. (R)-5-Diphosphomevalonate <=> Isopentenyl diphosphate. ATP + (R)-5-Diphosphomevalonate <=> ADP + Orthophosphate + Isopentenyl diphosphate + CO2 (R01121, EC 4.1.1.33). Catalysed by diphosphomevalonate decarboxylase: VO54_03471.
7. Isopentenyl diphosphate <=> Dimethylallyl diphosphate (R01123, EC 5.3.3.2). Catalysed by isopentenyl-diphosphate Delta-isomerase: idi (VO54_00663).

## Reaction sequence 17 (genes listed for only part of it)
1. Ammonia <=> L-Glutamine. ATP + L-Glutamate + Ammonia <=> ADP + Orthophosphate + L-Glutamine (R00253, EC 6.3.1.2). Catalysed by glutamine synthetase: glnA (VO54_01331).
2. L-Glutamine <=> Carbamoyl phosphate. 2 ATP + L-Glutamine + HCO3- + H2O <=> 2 ADP + Orthophosphate + L-Glutamate + Carbamoyl phosphate (R00575, EC 6.3.5.5). Catalysed by carbamoyl-phosphate synthase large subunit: carB (VO54_00636); carbamoyl-phosphate synthase small subunit: carA (VO54_00638).
3. Carbamoyl phosphate <=> L-Citrulline. Reaction R01398. No gene is listed for this step.
4. L-Citrulline <=> N-(L-Arginino)succinate. ATP + L-Citrulline + L-Aspartate <=> AMP + Diphosphate + N-(L-Arginino)succinate (R01954, EC 6.3.4.5). Catalysed by argininosuccinate synthase: argG (VO54_02831).
5. N-(L-Arginino)succinate <=> L-Arginine. N-(L-Arginino)succinate <=> Fumarate + L-Arginine (R01086, EC 4.3.2.1). Catalysed by argininosuccinate lyase: argH (VO54_02837).
6. L-Arginine <=> CO2 + Ammonia. Reaction R13308. No gene is listed for this step.

## Reaction sequence 18
1. Chorismate <=> Prephenate (R01715, EC 5.4.99.5). Catalysed by chorismate mutase: aroF (VO54_00708).
2. Prephenate <=> Phenylpyruvate. Prephenate <=> Phenylpyruvate + H2O + CO2 (R01373, EC 4.2.1.51). Catalysed by prephenate dehydratase: pheA (VO54_00653).
3. Phenylpyruvate <=> L-Phenylalanine. L-Phenylalanine + 2-Oxoglutarate <=> Phenylpyruvate + L-Glutamate (R00694, EC 2.6.1.1, 2.6.1.9). Catalysed by aspartate aminotransferase: aspC_1 (VO54_00088), VO54_00424, aspC_2 (VO54_01972); histidinol-phosphate aminotransferase: hisC.

## Reaction sequence 19 (genes listed for only part of it)
1. D-Glucose 1-phosphate <=> ADP-glucose. ATP + D-Glucose 1-phosphate <=> Diphosphate + ADP-glucose (R00948, EC 2.7.7.27). Catalysed by glucose-1-phosphate adenylyltransferase: glgC (VO54_00771).
2. ADP-glucose <=> Amylose. ADP-glucose + Amylose <=> ADP + Amylose (R02421, EC 2.4.1.21). Catalysed by starch synthase: glgA_1 (VO54_00772), glgA_3 (VO54_03370).
3. Amylose <=> Starch (R02110, EC 2.4.1.18). Catalysed by 1,4-alpha-glucan branching enzyme: glgB (VO54_00773).
4. Starch <=> Maltodextrin. Reaction R11261. No gene is listed for this step.
5. Maltodextrin <=> 1-alpha-D-[(1->4)-alpha-D-Glucosyl](n-1)-alpha-D-glucopyranoside. Reaction R01824. No gene is listed for this step.
6. 1-alpha-D-[(1->4)-alpha-D-Glucosyl](n-1)-alpha-D-glucopyranoside <=> alpha,alpha-Trehalose. Reaction R11256. No gene is listed for this step.

## Further reactions
* 3-Oxo-OPC8-CoA <=> OPC6-CoA. OPC6-CoA + Acetyl-CoA <=> CoA + 3-Oxo-OPC8-CoA (R07891, EC 2.3.1.16). Catalysed by acetyl-CoA acyltransferase: fadA.
* 3-Oxo-OPC6-CoA <=> OPC4-CoA. OPC4-CoA + Acetyl-CoA <=> CoA + 3-Oxo-OPC6-CoA (R07895, EC 2.3.1.16). Catalysed by acetyl-CoA acyltransferase: fadA.
* 3-Oxo-OPC4-CoA <=> (+)-7-Isojasmonic acid CoA. (+)-7-Isojasmonic acid CoA + Acetyl-CoA <=> CoA + 3-Oxo-OPC4-CoA (R07899, EC 2.3.1.16). Catalysed by acetyl-CoA acyltransferase: fadA.
* (S)-3-Hydroxy-3-methylglutaryl-CoA <=> (R)-Mevalonate. (R)-Mevalonate + CoA + 2 NAD+ <=> (S)-3-Hydroxy-3-methylglutaryl-CoA + 2 NADH + 2 H+ (R02081, EC 1.1.1.88). Catalysed by hydroxymethylglutaryl-CoA reductase: mvaA (VO54_01997).
* Hydrogen peroxide <=> Oxygen. 2 Hydrogen peroxide <=> Oxygen + 2 H2O (R00009, EC 1.11.1.6). Catalysed by catalase: katB (VO54_01493), cat_2 (VO54_02866).
* Glycine <=> L-Serine. 5,10-Methylenetetrahydrofolate + Glycine + H2O <=> Tetrahydrofolate + L-Serine (R00945, EC 2.1.2.1). Catalysed by glycine hydroxymethyltransferase: glyA (VO54_03326).
* Glycine <=> Ammonia. Glycine + Tetrahydrofolate + NAD+ <=> 5,10-Methylenetetrahydrofolate + Ammonia + CO2 + NADH + H+ (R01221, EC 1.4.1.27). Catalysed by glycine cleavage system P protein (glycine dehydrogenase): gcvP (VO54_00125); dihydrolipoyl dehydrogenase: VO54_00177, lpd_1 (VO54_00321), lpd_2 (VO54_01751); glycine cleavage system T protein (aminomethyltransferase): gcvT (VO54_00664); glycine cleavage system H protein: gcvH (VO54_03212).
* 2-Methoxy-6-all-trans-polyprenyl-1,4-benzoquinol <=> 5-Methoxy-2-methyl-3-(all-trans-polyprenyl)benzene-1,4-diol. S-Adenosyl-L-methionine + 2-Methoxy-6-all-trans-polyprenyl-1,4-benzoquinol <=> S-Adenosyl-L-homocysteine + 5-Methoxy-2-methyl-3-(all-trans-polyprenyl)benzene-1,4-diol (R09737, EC 2.1.1.201). Catalysed by demethylmenaquinone methyltransferase / 2-methoxy-6-polyprenyl-1,4-benzoquinol methylase: ubiE_1.
* D-Fructose 6-phosphate <=> D-Mannose 6-phosphate. D-Mannose 6-phosphate <=> D-Fructose 6-phosphate (R00772, EC 5.3.1.8). Catalysed by mannose-6-phosphate isomerase: algA (VO54_02162).
* D-Mannose 6-phosphate <=> D-Mannose 1-phosphate (R01818, EC 5.4.2.8). Catalysed by phosphomannomutase: algC (VO54_02590).
* D-Mannose 1-phosphate <=> GDP-mannose. GTP + D-Mannose 1-phosphate <=> Diphosphate + GDP-mannose (R00885, EC 2.7.7.13). Catalysed by mannose-1-phosphate guanylyltransferase: rfbM (VO54_02470).
* Anthraniloyl-CoA <=> 2-Methylquinolin-4-ol. Anthraniloyl-CoA + 2 Malonyl-CoA <=> 2-Methylquinolin-4-ol + 3 CO2 + 3 CoA (R12049, EC 2.3.1.-). Catalysed by acyl carrier protein: acpP (VO54_02256).
* Indoleglycerol phosphate <=> Indole. Indoleglycerol phosphate <=> Indole + D-Glyceraldehyde 3-phosphate (R02340, EC 4.2.1.20). Catalysed by tryptophan synthase alpha chain: trpA; tryptophan synthase beta chain: trpB.
* L-Methionine <=> S-Adenosyl-L-methionine. Orthophosphate + Diphosphate + S-Adenosyl-L-methionine <=> ATP + L-Methionine + H2O (R00177, EC 2.5.1.6). Catalysed by S-adenosylmethionine synthetase: metK (VO54_02868).
* L-Arogenate <=> L-Phenylalanine. L-Arogenate <=> L-Phenylalanine + H2O + CO2 (R00691, EC 4.2.1.51). Catalysed by prephenate dehydratase: pheA.
* Cadaverine => N-Hydroxycadaverine. Cadaverine + FADH2 + Oxygen <=> N-Hydroxycadaverine + FAD + H2O (R13598, EC 1.14.13.-). Catalysed by putrescine/cadaverine/1,3-diaminopropane N-hydroxylase: iucD (VO54_00400).
* trans,trans-Farnesyl diphosphate <=> di-trans,poly-cis-Undecaprenyl diphosphate. trans,trans-Farnesyl diphosphate + 8 Isopentenyl diphosphate <=> di-trans,poly-cis-Undecaprenyl diphosphate + 8 Diphosphate (R06447, EC 2.5.1.31). Catalysed by undecaprenyl diphosphate synthase: ispU (VO54_02399).
* trans,trans-Farnesyl diphosphate <=> all-trans-Octaprenyl diphosphate. trans,trans-Farnesyl diphosphate + 5 Isopentenyl diphosphate <=> all-trans-Octaprenyl diphosphate + 5 Diphosphate (R09248, EC 2.5.1.90). Catalysed by octaprenyl-diphosphate synthase: sdsA (VO54_00314).
* Acyl-carrier protein + Malonyl-CoA <=> Malonyl-[acyl-carrier protein]. Malonyl-CoA + Acyl-carrier protein <=> CoA + Malonyl-[acyl-carrier protein] (R01626, EC 2.3.1.39). Catalysed by [acyl-carrier-protein] S-malonyltransferase: fabD (VO54_02924).

Name of this pathway: Biosynthesis of secondary metabolites - Elizabethkingia miricola
KEGG pathway elb01110
Class: Pathway map
